Aromatic Acid Breakdown in an organism or community that the file does not name
Subsystem of A2M03 (sirno/niche_expansion_data), a genome-scale metabolic model of an organism or community that the file does not name. It holds 3 reactions and 3 genes.
The model file names no subsystems; reactions are grouped by the subsystem or pathway that their identifiers have in BiGG, VMH, KEGG or MetaCyc, so a group may be only a fragment of its pathway.

1. HPA permease
   H+ [periplasm] + 3 Hydroxyphenylacetic acid [periplasm] => H+ [cytosol] + 3 Hydroxyphenylacetic acid [cytosol]
   Genes: SEED_fig_6666666_304714_peg_1506

2. HPA monooxygenase, EC 1.14.14.9
   H+ + NADH + O2 + 3 Hydroxyphenylacetic acid => H2O + NAD+ + 3-4-Dihydroxyphenylacetate  (cytosol)
   Genes: SEED_fig_6666666_304714_peg_4188

3. Phenylacetic acid transport via outer membrane porin
   Phenylacetic acid [extracellular space] <=> Phenylacetic acid [periplasm]
   Genes: SEED_fig_6666666_304714_peg_3558